One subsystem of SRR9206510.asm1 (Gibbons-Lab/2021_microbiome_course_data), a genome-scale metabolic model of an organism or community that the file does not name: 41 reactions and 30 genes.
The model file names no subsystems; reactions are grouped by the subsystem or pathway that their identifiers have in BiGG, VMH, KEGG or MetaCyc, so a group may be only a fragment of its pathway.

- L Arabinitol [extracellular space] <=> L Arabinitol [cytosol]. L arabinitol transport via passive diffusion, no gene assigned.
- Acetaldehyde [extracellular space] <=> Acetaldehyde [cytosol]. Acetaldehyde reversible transport, spontaneous (no gene).
- L-Alanine [extracellular space] + H+ [extracellular space] => L-Alanine [cytosol] + H+ [cytosol]. L alanine reversible transport via proton symport, encoded by k141_101_6.
- L-Alanine [extracellular space] + Sodium [extracellular space] => L-Alanine [cytosol] + Sodium [cytosol]. Alanine-Sodium symporter, encoded by k141_101_6 or k141_62_51.
- L-Asparagine [extracellular space] + Sodium [extracellular space] => L-Asparagine [cytosol] + Sodium [cytosol]. L-asparagine transport in via sodium symport, encoded by k141_62_51.
- Benzoate [extracellular space] <=> Benzoate [cytosol]. Benzoate transport (diffusion), spontaneous (no gene).
- ATP [cytosol] + 2 Calcium [cytosol] + H2O [cytosol] => ADP [cytosol] + 2 Calcium [extracellular space] + H+ [extracellular space] + Phosphate [cytosol]. CAATPS, encoded by k141_14_47.
- CO2 [extracellular space] <=> CO2 [cytosol]. CO2 transporter via diffusion, spontaneous (no gene).
- ATP [cytosol] + Deoxyribose [extracellular space] + H2O [cytosol] => ADP [cytosol] + Deoxyribose [cytosol] + H+ [cytosol] + Phosphate [cytosol]. Deoxyribose transport via ABC system, encoded by k141_94_19.
- H+ [extracellular space] + D-Lactate [extracellular space] => H+ [cytosol] + D-Lactate [cytosol]. D lactate transport via proton symport, encoded by k141_87_105.
- Fe2+ [extracellular space] => Fe2+ [cytosol]. Iron  II  transport, encoded by k141_146_21 or k141_187_12 or k141_40_11 or k141_72_101.
- D-Glucose [extracellular space] + H+ [extracellular space] => D-Glucose [cytosol] + H+ [cytosol]. D-glucose transport in via proton symport, encoded by k141_134_15 or k141_62_103.
- D-Glyceraldehyde [extracellular space] <=> D-Glyceraldehyde [cytosol]. Glyceraldehyde facilitated diffusion, encoded by k141_6_53.
- Glycolate [extracellular space] + H+ [extracellular space] => Glycolate [cytosol] + H+ [cytosol]. Glycolate transport via proton symport, reversible, encoded by k141_87_105.
- Glycerol [cytosol] <=> Glycerol [extracellular space]. Glycerol transport via channel, encoded by k141_51_54 or k141_6_53.
- Glycine [extracellular space] + H+ [extracellular space] => Glycine [cytosol] + H+ [cytosol]. Glycine reversible transport via proton symport, encoded by k141_101_6.
- Glycine [extracellular space] + Sodium [extracellular space] => Glycine [cytosol] + Sodium [cytosol]. Glycine transport via sodium symport, encoded by k141_62_51.
- Guanine [extracellular space] <=> Guanine [cytosol]. Guanine transport, encoded by k141_41_36.
- H2O [extracellular space] <=> H2O [cytosol]. H2O transport via diffusion, encoded by k141_134_15 or k141_43_65 or k141_51_54 or k141_6_53 (can also be spontaneous).
- H+ [extracellular space] + Potassium [extracellular space] => H+ [cytosol] + Potassium [cytosol]. Potassium reversible transport  via proton symport, encoded by k141_9_15 or (k141_25_105 and k141_9_15).
- H+ [extracellular space] + Lactose [extracellular space] => H+ [cytosol] + Lactose [cytosol]. Lactose transport via proton symport, no gene assigned.
- H+ [extracellular space] + L-Lactate [extracellular space] => H+ [cytosol] + L-Lactate [cytosol]. L lactate reversible transport via proton symport, encoded by k141_87_105.
- Sodium [extracellular space] => Sodium [cytosol]. Sodium transport (uniport), encoded by k141_134_15 or k141_134_4.
- H+ [extracellular space] + Sodium [cytosol] => H+ [cytosol] + Sodium [extracellular space]. Sodium proton antiporter  HNA is 11, encoded by k141_112_15 or k141_127_42 or k141_195_7.
- Ammonium [extracellular space] <=> Ammonium [cytosol]. Ammonia reversible transport, encoded by k141_25_112.
- Nitric oxide [extracellular space] <=> Nitric oxide [cytosol]. NO transport (diffusion), no gene assigned.
- Octadecenoate (n-C18:1) [extracellular space] <=> Octadecenoate (n-C18:1) [cytosol]. Octadecenoate  n C181  transport in via uniport, no gene assigned.
- Phenylacetaldehyde [cytosol] <=> Phenylacetaldehyde [extracellular space]. Phenylacetaldehyde transport  extracellular, no gene assigned.
- Protoheme [extracellular space] <=> Protoheme [cytosol]. Heme transport, no gene assigned.
- H+ [extracellular space] + Phosphate [extracellular space] => H+ [cytosol] + Phosphate [cytosol]. Phosphate reversible transport via symport, encoded by k141_9_45.
- H+ [extracellular space] + (R)-Pantothenate [extracellular space] => H+ [cytosol] + (R)-Pantothenate [cytosol]. Pantothenate reversible transport via proton symport, encoded by k141_150_10.
- H+ [extracellular space] + L-Proline [extracellular space] => H+ [cytosol] + L-Proline [cytosol]. L proline reversible transport via proton symport, encoded by k141_26_26.
- Sodium [extracellular space] + L-Proline [extracellular space] => Sodium [cytosol] + L-Proline [cytosol]. Na+/Proline-L symporter, encoded by k141_134_4.
- Ornithine [cytosol] + Putrescine [extracellular space] <=> Ornithine [extracellular space] + Putrescine [cytosol]. Putrescine/ornithine antiporter, no gene assigned.
- Pyridoxine [extracellular space] <=> Pyridoxine [cytosol]. Pyridoxine transport via diffusion, no gene assigned.
- H+ [extracellular space] + Spermidine [cytosol] => H+ [cytosol] + Spermidine [extracellular space]. Spermidine transport in via proton antiport, no gene assigned.
- H+ [extracellular space] + Succinate [extracellular space] => H+ [cytosol] + Succinate [cytosol]. Succinate transport via proton symport, encoded by k141_129_19.
- Thymine [extracellular space] <=> Thymine [cytosol]. Thymine reversible transport via facilated diffusion, encoded by k141_41_36.
- Uracil [extracellular space] <=> Uracil [cytosol]. Uracil transport via facilated diffusion, encoded by k141_29_10 or k141_41_36.
- Urea [extracellular space] <=> Urea [cytosol]. Urea transport via facilitate diffusion, encoded by k141_134_15 or k141_134_4 or k141_180_94 or k141_6_53.
- D-Xylose [extracellular space] <=> D-Xylose [cytosol]. D xylose reversible transport, encoded by k141_150_109 or k141_93_149.

Genes: k141_101_6, k141_62_51, k141_14_47, k141_94_19, k141_87_105, k141_146_21, k141_187_12, k141_40_11, k141_72_101, k141_134_15, k141_62_103, k141_6_53, k141_51_54, k141_41_36, k141_43_65, k141_9_15, k141_25_105, k141_134_4, k141_112_15, k141_127_42, k141_195_7, k141_25_112, k141_9_45, k141_150_10, k141_26_26, k141_129_19, k141_29_10, k141_180_94, k141_150_109, k141_93_149

Subsystem: Transport, extracellular